De Novo Triacylglycerol Biosynthesis TG(20:0/20:1(11Z)/18:1(9Z)) (SMP0019119, PW019994)

Organism: Homo sapiens
Category: Metabolic

Description
A triglyceride (TG, triacylglycerol, TAG, or triacylglyceride) is an ester derived from glycerol and three fatty acids. Triglycerides are the main constituents of body fat in humans and other animals, as well as vegetable fat. They are also present in the blood to enable the bidirectional transference of adipose fat and blood glucose from the liver, and are a major component of human skin oils. (Wikipedia) De novo biosynthesis of triglycerides is also known as the phosphatidic acid pathway, and it is mainly associated with the liver and adipose tissue. All membrane-localized enzymes are coloured dark green in the image. First, dihydroxyacetone phosphate (or glycerone phosphate) from glycolysis is used by the cytosolic enzyme glycerol-3-phosphate dehydrogenase [NAD(+)] to synthesize sn-glycerol 3-phosphate. Second, the mitochondrial outer membrane enzyme glycerol-3-phosphate acyltransferase esterifies an acyl-group to the sn-1 position of sn-glycerol 3-phosphate to form 1-acyl-sn-glycerol 3-phosphate (lysophosphatidic acid or LPA). The next three steps are localized to the endoplasmic reticulum membrane. The enzyme 1-acyl-sn-glycerol-3-phosphate acyltransferase converts LPA into phosphatidic acid (1,2-diacyl-sn-glycerol 3-phosphate) by esterifying an acyl-group to the sn-2 position of the glycerol backbone. Next, magnesium-dependent phosphatidate phosphatase catalyzes the conversion of phosphatidic acid into diacylglycerol. Last, the enzyme diacylglycerol O-acyltransferase synthesizes triacylglycerol from diacylglycerol and a fatty acyl-CoA.

Reactions and transport
1. NADH + Dihydroxyacetone phosphate + Hydrogen Ion => NAD + Glycerol 3-phosphate; catalyst: Glycerol-3-phosphate dehydrogenase [NAD(+)], cytoplasmic (GPD1)
2. Eicosanoyl-CoA + Glycerol 3-phosphate => Coenzyme A + LPA(20:0/0:0); catalyst: Glycerol-3-phosphate acyltransferase 1, mitochondrial (GPAM)
3. LPA(20:0/0:0) + Gondoyl-CoA => Coenzyme A + PA(20:0/20:1(11Z)); catalyst: 1-acyl-sn-glycerol-3-phosphate acyltransferase alpha (AGPAT1)
4. PA(20:0/20:1(11Z)) + Water => DG(20:0/20:1(11Z)/0:0) + Phosphate; catalyst: Phosphatidate phosphatase LPIN1 (LPIN1)
5. DG(20:0/20:1(11Z)/0:0) + Oleoyl-CoA => Coenzyme A + TG(20:0/20:1(11Z)/18:1(9Z)); catalyst: Diacylglycerol O-acyltransferase 1 (DGAT1)

Linked pathways
Glycolysis via Dihydroxyacetone phosphate

Proteins
Glycerol-3-phosphate acyltransferase 1, mitochondrial (GPAM, Q9HCL2); Glycerol-3-phosphate dehydrogenase [NAD(+)], cytoplasmic (GPD1, P21695); 1-acyl-sn-glycerol-3-phosphate acyltransferase alpha (AGPAT1, Q99943); Diacylglycerol O-acyltransferase 1 (DGAT1, O75907); Phosphatidate phosphatase LPIN1 (LPIN1, Q14693)

Metabolites
Coenzyme A; DG(20:0/20:1(11Z)/0:0); Dihydroxyacetone phosphate; Eicosanoyl-CoA; Glycerol 3-phosphate; Gondoyl-CoA; Hydrogen Ion; LPA(20:0/0:0); NAD; NADH; Oleoyl-CoA; PA(20:0/20:1(11Z)); Phosphate; TG(20:0/20:1(11Z)/18:1(9Z)); Water

References
PMID 18238778, PMID 21873652, PMID 16214399, PMID 8944226, PMID 24549054, PMID 7772607, PMID 14702039, PMID 17974005